# Biosynthesis of secondary metabolites - Pontibacillus sp. ALD_SL1 (part 2 of 2)
KEGG pathway pona01110
Organism: Pontibacillus sp. ALD_SL1 (Prokaryotes > Bacteria > Bacilli > Pontibacillus)
Genes are placed on KEGG's reference pathway by orthology. The organism may not use every step.
Only part of this genome's gene assignments is listed here.

[Further reactions]
  cis-beta-D-Glucosyl-2-hydroxycinnamate <=> cis-2-Hydroxycinnamate. cis-beta-D-Glucosyl-2-hydroxycinnamate + H2O <=> cis-2-Hydroxycinnamate + D-Glucose (R04998, EC 3.2.1.21). Catalysed by beta-glucosidase: IMZ31_06385.
  Malonyl-CoA <=> Dodecanoyl-[acyl-carrier protein]. Malonyl-CoA + Acetyl-CoA <=> Dodecanoyl-[acyl-carrier protein] (R11671). Catalysed by enoyl-[acyl-carrier protein] reductase I: fabI (IMZ31_04520), fabI (IMZ31_14820); [acyl-carrier-protein] S-malonyltransferase: fabD.
  L-Aspartate <=> Oxaloacetate. L-Aspartate + 2-Oxoglutarate <=> Oxaloacetate + L-Glutamate (R00355, EC 2.6.1.1). Catalysed by aspartate aminotransferase: IMZ31_09940.
  Oxaloacetate <=> Phosphoenolpyruvate. ATP + Oxaloacetate <=> ADP + Phosphoenolpyruvate + CO2 (R00341, EC 4.1.1.49). Catalysed by phosphoenolpyruvate carboxykinase (ATP): pckA (IMZ31_14725).
  sn-Glycerol 1-phosphate <=> Heptaprenylglyceryl phosphate. sn-Glycerol 1-phosphate + all-trans-Heptaprenyl diphosphate <=> Heptaprenylglyceryl phosphate + Diphosphate (R12699, EC 2.5.1.-). Catalysed by heptaprenylglyceryl phosphate synthase: IMZ31_01940.
  Pyruvate <=> Phosphoenolpyruvate. ATP + Pyruvate <=> ADP + Phosphoenolpyruvate (R00200, EC 2.7.1.40). Catalysed by pyruvate kinase: pyk (IMZ31_14140).
  Pyruvate <=> Acetyl-CoA. Pyruvate + CoA + NAD+ <=> Acetyl-CoA + CO2 + NADH + H+ (R00209, EC 1.2.1.104). Catalysed by pyruvate dehydrogenase E1 component subunit alpha: pdhA (IMZ31_07690); dihydrolipoyl dehydrogenase: lpdA.
  Sinapyl alcohol <=> Syringyl lignin (R03919, EC 1.11.1.21). Catalysed by catalase-peroxidase: katG (IMZ31_17285).
  L-Tyrosine <=> 3-(4-Hydroxyphenyl)pyruvate. L-Tyrosine + 2-Oxoglutarate <=> 3-(4-Hydroxyphenyl)pyruvate + L-Glutamate (R00734, EC 2.6.1.1). Catalysed by aspartate aminotransferase: IMZ31_09940.
  Coniferyl alcohol <=> Guaiacyl lignin (R02596, EC 1.11.1.21). Catalysed by catalase-peroxidase: katG.
  4-Coumaryl alcohol <=> p-Hydroxyphenyl lignin (R04007, EC 1.11.1.21). Catalysed by catalase-peroxidase: katG.
  Dimethylallyl diphosphate <=> tRNA containing 6-isopentenyladenosine. Dimethylallyl diphosphate + tRNA adenine <=> Diphosphate + tRNA containing 6-isopentenyladenosine (R01122, EC 2.5.1.75). Catalysed by tRNA dimethylallyltransferase: miaA (IMZ31_08960).
  Menaquinone <=> Menaquinol. Menaquinone + H+ + NADH <=> Menaquinol + NAD+ (R02964, EC 1.6.5.2). Catalysed by NAD(P)H dehydrogenase (quinone): wrbA (IMZ31_03670).
  Phylloquinol <=> Phylloquinone. Phylloquinone + NADH + H+ <=> Phylloquinol + NAD+ (R03816, EC 1.6.5.2). Catalysed by NAD(P)H dehydrogenase (quinone): wrbA.
  2-Oxoglutarate <=> Succinyl-CoA. 2-Oxoglutarate + CoA + NAD+ <=> Succinyl-CoA + CO2 + NADH + H+ (R08549, EC 1.2.1.105). Catalysed by 2-oxoglutarate dehydrogenase E1 component: IMZ31_03130; dihydrolipoyl dehydrogenase: lpdA; 2-oxoglutarate dehydrogenase E2 component (dihydrolipoamide succinyltransferase): odhB (IMZ31_03135).
  L-Glutamate <=> L-Glutamyl 5-phosphate. ATP + L-Glutamate <=> ADP + L-Glutamyl 5-phosphate (R00239, EC 2.7.2.11). Catalysed by glutamate 5-kinase: proB (IMZ31_10685).
  Uroporphyrinogen I <=> Coproporphyrinogen I. Uroporphyrinogen I <=> Coproporphyrinogen I + 4 CO2 (R04972, EC 4.1.1.37). Catalysed by uroporphyrinogen decarboxylase: hemE.
  Coproporphyrinogen III <=> Coproporphyrin III. Coproporphyrinogen III + 3 Oxygen <=> Coproporphyrin III + 3 Hydrogen peroxide (R04178, EC 1.3.3.15). Catalysed by protoporphyrinogen/coproporphyrinogen III oxidase: hemY.
  L-Serine <=> Pyruvate. L-Serine <=> Pyruvate + Ammonia (R00220, EC 4.3.1.17, 4.3.1.19). Catalysed by L-serine dehydratase: sdaAB (IMZ31_08330), sdaAA (IMZ31_08335); threonine dehydratase: ilvA (IMZ31_06540).
  2-(2'-Methylthio)ethylmalic acid <=> 3-(2'-Methylthio)ethylmalic acid (R08620, EC 4.2.1.170). Catalysed by 3-isopropylmalate/(R)-2-methylmalate dehydratase large subunit: leuC.
  2-Oxo-5-methylthiopentanoic acid <=> Homomethionine. 2-Oxo-5-methylthiopentanoic acid + L-Amino acid <=> Homomethionine + 2-Oxo acid (R08622, EC 2.6.1.-). Catalysed by branched-chain amino acid aminotransferase: ilvE.
  D-Glycerate <=> 2-Phospho-D-glycerate. D-Glycerate + ATP <=> 2-Phospho-D-glycerate + ADP (R08572, EC 2.7.1.165). Catalysed by glycerate 2-kinase: IMZ31_11635.
  2-Phospho-D-glycerate <=> Phosphoenolpyruvate. 2-Phospho-D-glycerate <=> Phosphoenolpyruvate + H2O (R00658, EC 4.2.1.11). Catalysed by enolase 1/2/3: eno (IMZ31_15885).
  2-Phospho-D-glycerate <=> 3-Phospho-D-glycerate (R01518, EC 5.4.2.12). Catalysed by 2,3-bisphosphoglycerate-independent phosphoglycerate mutase: IMZ31_15890.
  Ammonia <=> L-Glutamine. L-Glutamine + H2O <=> L-Glutamate + Ammonia (R00256, EC 3.5.1.2, 6.3.5.5). Catalysed by glutaminase: glsA (IMZ31_02375), glsA (IMZ31_07815); carbamoyl-phosphate synthase large subunit: carB; carbamoyl-phosphate synthase small subunit: carA; phosphoribosylformylglycinamidine synthase subunit PurQ / glutaminase: purQ (IMZ31_01880).
  L-Proline <=> (S)-1-Pyrroline-5-carboxylate. L-Proline + NAD+ <=> (S)-1-Pyrroline-5-carboxylate + NADH + H+ (R01248, EC 1.5.1.2). Catalysed by pyrroline-5-carboxylate reductase: proC (IMZ31_10690), proC (IMZ31_18200).
  L-Proline <=> (S)-1-Pyrroline-5-carboxylate. L-Proline + NADP+ <=> (S)-1-Pyrroline-5-carboxylate + NADPH + H+ (R01251, EC 1.5.1.2). Catalysed by pyrroline-5-carboxylate reductase: proC.
  ATP + Glycerol <=> ADP + sn-Glycerol 3-phosphate (R00847, EC 2.7.1.30). Catalysed by glycerol kinase: glpK (IMZ31_16065).
  ADP <=> ATP. ATP + NDP <=> ADP + Nucleoside triphosphate (R00331, EC 2.7.4.6). Catalysed by nucleoside-diphosphate kinase: ndk (IMZ31_10100).
  L-Ornithine <=> L-Glutamate 5-semialdehyde. L-Ornithine + 2-Oxoglutarate <=> L-Glutamate 5-semialdehyde + L-Glutamate (R00667, EC 2.6.1.13). Catalysed by ornithine--oxo-acid transaminase: IMZ31_04140.
  sn-Glycerol 3-phosphate <=> Glycerone phosphate. sn-Glycerol 3-phosphate + NAD+ <=> Glycerone phosphate + NADH + H+ (R00842, EC 1.1.1.94). Catalysed by glycerol-3-phosphate dehydrogenase (NAD(P)+): IMZ31_10150.
  sn-Glycerol 3-phosphate <=> Glycerone phosphate. sn-Glycerol 3-phosphate + NADP+ <=> Glycerone phosphate + NADPH + H+ (R00844, EC 1.1.1.94). Catalysed by glycerol-3-phosphate dehydrogenase (NAD(P)+): IMZ31_10150.
  sn-Glycerol 3-phosphate <=> 1-Acyl-sn-glycerol 3-phosphate. Acyl phosphate + sn-Glycerol 3-phosphate <=> 1-Acyl-sn-glycerol 3-phosphate + Orthophosphate (R12241, EC 2.3.1.275). Catalysed by acyl phosphate:glycerol-3-phosphate acyltransferase: plsY (IMZ31_09165).
  2-Polyprenyl-6-methoxy-1,4-benzoquinone <=> 2-Polyprenyl-3-methyl-6-methoxy-1,4-benzoquinone. 2-Polyprenyl-6-methoxy-1,4-benzoquinone + S-Adenosyl-L-methionine <=> 2-Polyprenyl-3-methyl-6-methoxy-1,4-benzoquinone + S-Adenosyl-L-homocysteine (R08774). Catalysed by demethylmenaquinone methyltransferase / 2-methoxy-6-polyprenyl-1,4-benzoquinol methylase: menG.
  D-Fructose 6-phosphate <=> D-Fructose 1,6-bisphosphate. ATP + D-Fructose 6-phosphate <=> ADP + D-Fructose 1,6-bisphosphate (R00756, EC 2.7.1.11). Catalysed by 6-phosphofructokinase 1: pfkA (IMZ31_14145).
  D-Fructose 1,6-bisphosphate <=> Glycerone phosphate + D-Glyceraldehyde 3-phosphate (R01068, EC 4.1.2.13). Catalysed by fructose-bisphosphate aldolase, class II: fba (IMZ31_17655).
  D-Glyceraldehyde 3-phosphate <=> 3-Phospho-D-glyceroyl phosphate. D-Glyceraldehyde 3-phosphate + Orthophosphate + NAD+ <=> 3-Phospho-D-glyceroyl phosphate + NADH + H+ (R01061, EC 1.2.1.12, 1.2.1.59). Catalysed by glyceraldehyde 3-phosphate dehydrogenase (phosphorylating): gap (IMZ31_15905); glyceraldehyde-3-phosphate dehydrogenase (NAD(P)+) (phosphorylating): IMZ31_14060.
  D-Glyceraldehyde 3-phosphate <=> 3-Phospho-D-glyceroyl phosphate. D-Glyceraldehyde 3-phosphate + Orthophosphate + NADP+ <=> 3-Phospho-D-glyceroyl phosphate + NADPH + H+ (R01063, EC 1.2.1.59). Catalysed by glyceraldehyde-3-phosphate dehydrogenase (NAD(P)+) (phosphorylating): IMZ31_14060.
  D-Glyceraldehyde 3-phosphate + D-Fructose 6-phosphate <=> D-Erythrose 4-phosphate + D-Xylulose 5-phosphate. D-Fructose 6-phosphate + D-Glyceraldehyde 3-phosphate <=> D-Erythrose 4-phosphate + D-Xylulose 5-phosphate (R01067, EC 2.2.1.1). Catalysed by transketolase: tkt (IMZ31_09015).
  D-Glyceraldehyde 3-phosphate + Sedoheptulose 7-phosphate <=> D-Xylulose 5-phosphate + D-Ribose 5-phosphate. Sedoheptulose 7-phosphate + D-Glyceraldehyde 3-phosphate <=> D-Ribose 5-phosphate + D-Xylulose 5-phosphate (R01641, EC 2.2.1.1). Catalysed by transketolase: tkt.
  D-Ribose 5-phosphate <=> D-Ribulose 5-phosphate (R01056, EC 5.3.1.6). Catalysed by ribose 5-phosphate isomerase B: rpiB (IMZ31_17555).
  D-Glyceraldehyde 3-phosphate + Sedoheptulose 7-phosphate <=> D-Erythrose 4-phosphate + D-Fructose 6-phosphate. Sedoheptulose 7-phosphate + D-Glyceraldehyde 3-phosphate <=> D-Erythrose 4-phosphate + D-Fructose 6-phosphate (R08575, EC 2.2.1.2). Catalysed by transaldolase: fsa (IMZ31_17650).
  D-Fructose 6-phosphate <=> D-Fructose 1,6-bisphosphate. D-Fructose 1,6-bisphosphate + H2O <=> D-Fructose 6-phosphate + Orthophosphate (R00762, EC 3.1.3.11). Catalysed by fructose-1,6-bisphosphatase II: glpX (IMZ31_15290), glpX (IMZ31_17640).
  2-Oxoadipate <=> Glutaryl-CoA. 2-Oxoadipate + CoA + NAD+ <=> Glutaryl-CoA + CO2 + NADH + H+ (R01933, EC 1.2.1.-). Catalysed by dihydrolipoyl dehydrogenase: lpdA; 2-oxoglutarate dehydrogenase E2 component (dihydrolipoamide succinyltransferase): odhB.
  2,3,4,5-Tetrahydrodipicolinate <=> N-Acetyl-L-2-amino-6-oxopimelate. 2,3,4,5-Tetrahydrodipicolinate + Acetyl-CoA + H2O <=> N-Acetyl-L-2-amino-6-oxopimelate + CoA (R04364, EC 2.3.1.89). Catalysed by tetrahydrodipicolinate N-acetyltransferase: dapD (IMZ31_07605).
  L-Arginine <=> Urea + L-Ornithine. L-Arginine + H2O <=> L-Ornithine + Urea (R00551, EC 3.5.3.1). Catalysed by arginase: rocF (IMZ31_01025).
  Agmatine <=> Putrescine. Agmatine + H2O <=> Putrescine + Urea (R01157, EC 3.5.3.11). Catalysed by agmatinase: speB (IMZ31_17750).
  Isocitrate <=> Oxalosuccinate. Isocitrate + NADP+ <=> Oxalosuccinate + NADPH + H+ (R01899, EC 1.1.1.42). Catalysed by isocitrate dehydrogenase: icd (IMZ31_14115).
  Oxalosuccinate <=> 2-Oxoglutarate. Oxalosuccinate <=> 2-Oxoglutarate + CO2 (R00268, EC 1.1.1.42). Catalysed by isocitrate dehydrogenase: icd.
  (S)-Malate <=> Oxaloacetate. (S)-Malate + Quinone <=> Oxaloacetate + Hydroquinone (R00361, EC 1.1.5.4). Catalysed by malate dehydrogenase (quinone): mqo (IMZ31_18535).
  (S)-Malate <=> Fumarate. (S)-Malate <=> Fumarate + H2O (R01082, EC 4.2.1.2). Catalysed by fumarate hydratase, class II: fumC (IMZ31_03725).
  alpha-D-Glucose 6-phosphate <=> beta-D-Glucose 6-phosphate (R02739, EC 5.3.1.9). Catalysed by glucose-6-phosphate isomerase: IMZ31_15110.
  alpha-D-Glucose 6-phosphate <=> beta-D-Fructose 6-phosphate (R02740, EC 5.3.1.9). Catalysed by glucose-6-phosphate isomerase: IMZ31_15110.
  alpha-D-Glucose 6-phosphate <=> D-Fructose 6-phosphate (R13199, EC 5.3.1.9). Catalysed by glucose-6-phosphate isomerase: IMZ31_15110.
  D-Glucose 6-phosphate <=> D-Fructose 6-phosphate (R00771, EC 5.3.1.9). Catalysed by glucose-6-phosphate isomerase: IMZ31_15110.
  Starch <=> D-Glucose 1-phosphate. Starch + Orthophosphate <=> Amylose + D-Glucose 1-phosphate (R02111, EC 2.4.1.1). Catalysed by glycogen phosphorylase: IMZ31_02525.
  L-Homoserine <=> O-Succinyl-L-homoserine. Succinyl-CoA + L-Homoserine <=> CoA + O-Succinyl-L-homoserine (R01777, EC 2.3.1.46). Catalysed by homoserine O-succinyltransferase/O-acetyltransferase: metA (IMZ31_02075).
  O-Succinyl-L-homoserine <=> Succinate + L-Cystathionine. O-Succinyl-L-homoserine + L-Cysteine <=> L-Cystathionine + Succinate (R03260, EC 2.5.1.48). Catalysed by cystathionine gamma-synthase: IMZ31_06455.
  Succinate <=> Succinyl-CoA. ATP + Succinate + CoA <=> ADP + Orthophosphate + Succinyl-CoA (R00405, EC 6.2.1.5). Catalysed by succinyl-CoA synthetase alpha subunit: sucD (IMZ31_08460); succinyl-CoA synthetase beta subunit: sucC (IMZ31_08455).
  Succinate <=> Fumarate. Quinone + Succinate <=> Hydroquinone + Fumarate (R02164, EC 1.3.5.1). Catalysed by succinate dehydrogenase flavoprotein subunit: sdhA (IMZ31_13825); succinate dehydrogenase iron-sulfur subunit: sdhB (IMZ31_13820).
  L-Threonine <=> 2-Oxobutanoate. L-Threonine <=> 2-Oxobutanoate + Ammonia (R00996, EC 4.3.1.19). Catalysed by threonine dehydratase: ilvA.
  Fe-coproporphyrin III <=> Coproporphyrin III. Fe-coproporphyrin III + 2 H+ <=> Coproporphyrin III + Fe2+ (R11329, EC 4.99.1.9). Catalysed by protoporphyrin/coproporphyrin ferrochelatase: hemH.
  Aminofructose 6-phosphate <=> Iminoerythrose 4-phosphate. Aminofructose 6-phosphate + D-Ribose 5-phosphate <=> Iminoerythrose 4-phosphate + Sedoheptulose 7-phosphate (R06590, EC 2.2.1.1). Catalysed by transketolase: tkt.
  4,4'-Diaponeurosporene <=> 4,4'-Diaponeurosporenic acid. 4,4'-Diaponeurosporene + 3 Reduced acceptor + 3 Oxygen <=> 4,4'-Diaponeurosporenic acid + 3 Acceptor + 4 H2O (R07654). Catalysed by diapolycopene oxygenase: crtI (IMZ31_07420).
  4,4'-Diapolycopene <=> 4,4'-Diapolycopenedial. 4,4'-Diapolycopene + 4 Reduced acceptor + 4 Oxygen <=> 4,4'-Diapolycopenedial + 4 Acceptor + 6 H2O (R09671, EC 1.14.99.44). Catalysed by diapolycopene oxygenase: crtI.
  IMP <=> 1-(5'-Phosphoribosyl)-5-formamido-4-imidazolecarboxamide. IMP + H2O <=> 1-(5'-Phosphoribosyl)-5-formamido-4-imidazolecarboxamide (R01127, EC 3.5.4.10). Catalysed by phosphoribosylaminoimidazolecarboxamide formyltransferase / IMP cyclohydrolase: purH (IMZ31_01905).
  IMP <=> Xanthosine 5'-phosphate. IMP + NAD+ + H2O <=> Xanthosine 5'-phosphate + NADH + H+ (R01130, EC 1.1.1.205). Catalysed by IMP dehydrogenase: guaB (IMZ31_00050).
  Xanthosine 5'-phosphate <=> Xanthine. Xanthosine 5'-phosphate + Diphosphate <=> Xanthine + 5-Phospho-alpha-D-ribose 1-diphosphate (R02142, EC 2.4.2.8). Catalysed by hypoxanthine phosphoribosyltransferase: hpt (IMZ31_00445).
  Xanthosine <=> Xanthine. Xanthosine + Orthophosphate <=> Xanthine + alpha-D-Ribose 1-phosphate (R02297, EC 2.4.2.1). Catalysed by purine-nucleoside phosphorylase: deoD (IMZ31_15180).
  L-Asparagine <=> L-Aspartate. ATP + L-Aspartate + L-Glutamine + H2O <=> AMP + Diphosphate + L-Asparagine + L-Glutamate (R00578, EC 6.3.5.4). Catalysed by asparagine synthase (glutamine-hydrolysing): asnB (IMZ31_04150), asnB (IMZ31_14715), asnB (IMZ31_18265).
  (S)-Lactate <=> Pyruvate. (S)-Lactate + NAD+ <=> Pyruvate + NADH + H+ (R00703, EC 1.1.1.27). Catalysed by L-lactate dehydrogenase: IMZ31_12765.
  Ethanol <=> Acetaldehyde. Ethanol + NAD+ <=> Acetaldehyde + NADH + H+ (R00754, EC 1.1.1.1). Catalysed by acetaldehyde dehydrogenase / alcohol dehydrogenase: adhE (IMZ31_01700); alcohol dehydrogenase, propanol-preferring: adhP (IMZ31_12225).
  L-Leucine <=> 4-Methyl-2-oxopentanoate. L-Leucine + 2-Oxoglutarate <=> 4-Methyl-2-oxopentanoate + L-Glutamate (R01090, EC 2.6.1.42). Catalysed by branched-chain amino acid aminotransferase: ilvE.
  Prunasin <=> Mandelonitrile. Prunasin + H2O <=> Mandelonitrile + D-Glucose (R02558, EC 3.2.1.21). Catalysed by beta-glucosidase: IMZ31_06385.
  Prunasin <=> Amygdalin. Prunasin + D-Glucose <=> Amygdalin + H2O (R02985, EC 3.2.1.21). Catalysed by beta-glucosidase: IMZ31_06385.
  5'-Phosphoribosyl-N-formylglycinamide <=> 2-(Formamido)-N1-(5'-phosphoribosyl)acetamidine. ATP + 5'-Phosphoribosyl-N-formylglycinamide + L-Glutamine + H2O <=> ADP + Orthophosphate + 2-(Formamido)-N1-(5'-phosphoribosyl)acetamidine + L-Glutamate (R04463, EC 6.3.5.3). Catalysed by phosphoribosylformylglycinamidine synthase subunit PurS: purS (IMZ31_01875); phosphoribosylformylglycinamidine synthase subunit PurQ / glutaminase: purQ; phosphoribosylformylglycinamidine synthase subunit PurL: purL (IMZ31_01885).
  5-Carboxyamino-1-(5-phospho-D-ribosyl)imidazole <=> 1-(5-Phospho-D-ribosyl)-5-amino-4-imidazolecarboxylate (R07405, EC 5.4.99.18). Catalysed by 5-(carboxyamino)imidazole ribonucleotide mutase: purE (IMZ31_01860).
  1-(5'-Phosphoribosyl)-5-amino-4-(N-succinocarboxamide)-imidazole <=> 1-(5'-Phosphoribosyl)-5-amino-4-imidazolecarboxamide. 1-(5'-Phosphoribosyl)-5-amino-4-(N-succinocarboxamide)-imidazole <=> Fumarate + 1-(5'-Phosphoribosyl)-5-amino-4-imidazolecarboxamide (R04559, EC 4.3.2.2). Catalysed by adenylosuccinate lyase: purB (IMZ31_01850).
  1-(5'-Phosphoribosyl)-5-amino-4-imidazolecarboxamide <=> 1-(5'-Phosphoribosyl)-5-formamido-4-imidazolecarboxamide. 10-Formyltetrahydrofolate + 1-(5'-Phosphoribosyl)-5-amino-4-imidazolecarboxamide <=> Tetrahydrofolate + 1-(5'-Phosphoribosyl)-5-formamido-4-imidazolecarboxamide (R04560, EC 2.1.2.3). Catalysed by phosphoribosylaminoimidazolecarboxamide formyltransferase / IMP cyclohydrolase: purH.
  2-Octaprenyl-6-methoxy-1,4-benzoquinone <=> 2-Octaprenyl-3-methyl-6-methoxy-1,4-benzoquinone. 2-Octaprenyl-6-methoxy-1,4-benzoquinone + S-Adenosyl-L-methionine <=> 2-Octaprenyl-3-methyl-6-methoxy-1,4-benzoquinone + S-Adenosyl-L-homocysteine (R04990). Catalysed by demethylmenaquinone methyltransferase / 2-methoxy-6-polyprenyl-1,4-benzoquinol methylase: menG.
  UDP-glucose <=> D-Glucose 1-phosphate. UTP + D-Glucose 1-phosphate <=> Diphosphate + UDP-glucose (R00289, EC 2.7.7.9). Catalysed by UTP--glucose-1-phosphate uridylyltransferase: galU (IMZ31_16440), galU (IMZ31_16605), galU (IMZ31_17190).
  Sucrose <=> D-Fructose. Sucrose + H2O <=> D-Fructose + D-Glucose (R00801, EC 3.2.1.20). Catalysed by alpha-glucosidase: IMZ31_12175, IMZ31_16450.
  (S)-3-Methyl-2-oxopentanoic acid + Enzyme N6-(lipoyl)lysine <=> [Dihydrolipoyllysine-residue (2-methylpropanoyl)transferase] S-(2-methylbutanoyl)dihydrolipoyllysine + CO2 (R04225, EC 1.2.4.4). Catalysed by 2-oxoisovalerate dehydrogenase E1 component subunit alpha: IMZ31_12385.
  Enzyme N6-(dihydrolipoyl)lysine + NAD+ <=> Enzyme N6-(lipoyl)lysine + NADH + H+ (R07618, EC 1.8.1.4). Catalysed by dihydrolipoyl dehydrogenase: lpdA.

[Other genes on the map]
  plsX (IMZ31_08350): phosphate acyltransferase [K03621; EC 2.3.1.274]

[Modules complete in this genome]
  Valine/isoleucine biosynthesis, pyruvate => valine / 2-oxobutanoate => isoleucine (M00019)
  Cysteine biosynthesis, serine => cysteine (M00021)
  Glyoxylate cycle (M00012)
  C5 isoprenoid biosynthesis, non-mevalonate pathway (M00096)
  Leucine biosynthesis, 2-oxoisovalerate => 2-oxoisocaproate (M00432)
